One subsystem of cys_ana (SBRG/MetPath), a genome-scale metabolic model of Escherichia coli str. K-12 substr. MG1655: 332 reactions and 248 genes (part 1 of 2).

1. 1,2 diacylglycerol transport via flipping (periplasm to cytoplasm, n-C12:0)
   1,2-Diacyl-sn-glycerol (didodecanoyl, n-C12:0) [periplasm] → 1,2-Diacyl-sn-glycerol (didodecanoyl, n-C12:0) [cytosol]

2. 1,2 diacylglycerol transport via flipping (periplasm to cytoplasm, n-C14:0)
   1,2-Diacyl-sn-glycerol (ditetradecanoyl, n-C14:0) [periplasm] → 1,2-Diacyl-sn-glycerol (ditetradecanoyl, n-C14:0) [cytosol]

3. 1,2 diacylglycerol transport via flipping (periplasm to cytoplasm, n-C14:1)
   1,2-Diacyl-sn-glycerol (ditetradec-7-enoyl, n-C14:1) [periplasm] → 1,2-Diacyl-sn-glycerol (ditetradec-7-enoyl, n-C14:1) [cytosol]

4. 1,2 diacylglycerol transport via flipping (periplasm to cytoplasm, n-C16:0)
   1,2-Diacyl-sn-glycerol (dihexadecanoyl, n-C16:0) [periplasm] → 1,2-Diacyl-sn-glycerol (dihexadecanoyl, n-C16:0) [cytosol]

5. 1,2 diacylglycerol transport via flipping (periplasm to cytoplasm, n-C16:1)
   1,2-Diacyl-sn-glycerol (dihexadec-9-enoyl, n-C16:1) [periplasm] → 1,2-Diacyl-sn-glycerol (dihexadec-9-enoyl, n-C16:1) [cytosol]

6. 1,2 diacylglycerol transport via flipping (periplasm to cytoplasm, n-C18:0)
   1,2-Diacyl-sn-glycerol (dioctadecanoyl, n-C18:0) [periplasm] → 1,2-Diacyl-sn-glycerol (dioctadecanoyl, n-C18:0) [cytosol]

7. 1,2 diacylglycerol transport via flipping (periplasm to cytoplasm, n-C18:1)
   1,2-Diacyl-sn-glycerol (dioctadec-11-enoyl, n-C18:1) [periplasm] → 1,2-Diacyl-sn-glycerol (dioctadec-11-enoyl, n-C18:1) [cytosol]

8. (R)-Propane-1,2-diol facilitated transport (periplasm)
   (R)-Propane-1,2-diol [periplasm] ⇌ (R)-Propane-1,2-diol [cytosol]

9. (S)-Propane-1,2-diol facilitated transport (periplasm)
   (S)-Propane-1,2-diol [periplasm] ⇌ (S)-Propane-1,2-diol [cytosol]

10. 1,4-alpha-D-glucan transport via ABC system (periplasm)
   ATP [cytosol] + H2O [cytosol] + 1,4-alpha-D-glucan [periplasm] → 1,4-alpha-D-glucan [cytosol] + ADP [cytosol] + H+ [cytosol] + Phosphate [cytosol]
   Genes: malE and malF and malG and malK

11. 2,3-diaminopropionate transport in via proton symport
   2,3-diaminopropionate [periplasm] + H+ [periplasm] → 2,3-diaminopropionate [cytosol] + H+ [cytosol]

12. 2-Acyl-sn-glycero-3-phosphatidate (n-C12:0) transporter via facilitated diffusion (periplasm)
   2-dodecanoyl-sn-glycerol 3-phosphate [periplasm] → 2-dodecanoyl-sn-glycerol 3-phosphate [cytosol]
   Genes: lplT

13. 2-Acyl-sn-glycero-3-phosphatidate (n-C14:0) transporter via facilitated diffusion (periplasm)
   2-tetradecanoyl-sn-glycerol 3-phosphate [periplasm] → 2-tetradecanoyl-sn-glycerol 3-phosphate [cytosol]
   Genes: lplT

14. 2-Acyl-sn-glycero-3-phosphatidate (n-C14:1) transporter via facilitated diffusion (periplasm)
   2-tetradec-7-enoyl-sn-glycerol 3-phosphate [periplasm] → 2-tetradec-7-enoyl-sn-glycerol 3-phosphate [cytosol]
   Genes: lplT

15. 2-Acyl-sn-glycero-3-phosphatidate (n-C16:0) transporter via facilitated diffusion (periplasm)
   2-hexadecanoyl-sn-glycerol 3-phosphate [periplasm] → 2-hexadecanoyl-sn-glycerol 3-phosphate [cytosol]
   Genes: lplT

16. 2-Acyl-sn-glycero-3-phosphatidate (n-C16:1) transporter via facilitated diffusion (periplasm)
   2-hexadec-9-enoyl-sn-glycerol 3-phosphate [periplasm] → 2-hexadec-9-enoyl-sn-glycerol 3-phosphate [cytosol]
   Genes: lplT

17. 2-Acyl-sn-glycero-3-phosphatidate (n-C18:0) transporter via facilitated diffusion (periplasm)
   2-octadecanoyl-sn-glycerol 3-phosphate [periplasm] → 2-octadecanoyl-sn-glycerol 3-phosphate [cytosol]
   Genes: lplT

18. 2-Acyl-sn-glycero-3-phosphatidate (n-C18:1) transporter via facilitated diffusion (periplasm)
   2-octadec-11-enoyl-sn-glycerol 3-phosphate [periplasm] → 2-octadec-11-enoyl-sn-glycerol 3-phosphate [cytosol]
   Genes: lplT

19. 2-Acyl-sn-glycero-3-phosphoethanolamine (n-C12:0) transporter via facilitated diffusion (periplasm)
   2-Acyl-sn-glycero-3-phosphoethanolamine (n-C12:0) [periplasm] → 2-Acyl-sn-glycero-3-phosphoethanolamine (n-C12:0) [cytosol]
   Genes: lplT

20. 2-Acyl-sn-glycero-3-phosphoethanolamine (n-C14:0) transporter via facilitated diffusion (periplasm)
   2-Acyl-sn-glycero-3-phosphoethanolamine (n-C14:0) [periplasm] → 2-Acyl-sn-glycero-3-phosphoethanolamine (n-C14:0) [cytosol]
   Genes: lplT

21. 2-Acyl-sn-glycero-3-phosphoethanolamine (n-C14:1) transporter via facilitated diffusion (periplasm)
   2-Acyl-sn-glycero-3-phosphoethanolamine (n-C14:1) [periplasm] → 2-Acyl-sn-glycero-3-phosphoethanolamine (n-C14:1) [cytosol]
   Genes: lplT

22. 2-Acyl-sn-glycero-3-phosphoethanolamine (n-C16:0) transporter via facilitated diffusion (periplasm)
   2-Acyl-sn-glycero-3-phosphoethanolamine (n-C16:0) [periplasm] → 2-Acyl-sn-glycero-3-phosphoethanolamine (n-C16:0) [cytosol]
   Genes: lplT

23. 2-Acyl-sn-glycero-3-phosphoethanolamine (n-C16:1) transporter via facilitated diffusion (periplasm)
   2-Acyl-sn-glycero-3-phosphoethanolamine (n-C16:1) [periplasm] → 2-Acyl-sn-glycero-3-phosphoethanolamine (n-C16:1) [cytosol]
   Genes: lplT

24. 2-Acyl-sn-glycero-3-phosphoethanolamine (n-C18:0) transporter via facilitated diffusion (periplasm)
   2-Acyl-sn-glycero-3-phosphoethanolamine (n-C18:0) [periplasm] → 2-Acyl-sn-glycero-3-phosphoethanolamine (n-C18:0) [cytosol]
   Genes: lplT

25. 2-Acyl-sn-glycero-3-phosphoethanolamine (n-C18:1) transporter via facilitated diffusion (periplasm)
   2-Acyl-sn-glycero-3-phosphoethanolamine (n-C18:1) [periplasm] → 2-Acyl-sn-glycero-3-phosphoethanolamine (n-C18:1) [cytosol]
   Genes: lplT

26. 2-Acyl-sn-glycero-3-phosphoglycerol (n-C12:0) transporter via facilitated diffusion (periplasm)
   2-Acyl-sn-glycero-3-phosphoglycerol (n-C12:0) [periplasm] → 2-Acyl-sn-glycero-3-phosphoglycerol (n-C12:0) [cytosol]
   Genes: lplT

27. 2-Acyl-sn-glycero-3-phosphoglycerol (n-C14:0) transporter via facilitated diffusion (periplasm)
   2-Acyl-sn-glycero-3-phosphoglycerol (n-C14:0) [periplasm] → 2-Acyl-sn-glycero-3-phosphoglycerol (n-C14:0) [cytosol]
   Genes: lplT

28. 2-Acyl-sn-glycero-3-phosphoglycerol (n-C14:1) transporter via facilitated diffusion (periplasm)
   2-Acyl-sn-glycero-3-phosphoglycerol (n-C14:1) [periplasm] → 2-Acyl-sn-glycero-3-phosphoglycerol (n-C14:1) [cytosol]
   Genes: lplT

29. 2-Acyl-sn-glycero-3-phosphoglycerol (n-C16:0) transporter via facilitated diffusion (periplasm)
   2-Acyl-sn-glycero-3-phosphoglycerol (n-C16:0) [periplasm] → 2-Acyl-sn-glycero-3-phosphoglycerol (n-C16:0) [cytosol]
   Genes: lplT

30. 2-Acyl-sn-glycero-3-phosphoglycerol (n-C16:1) transporter via facilitated diffusion (periplasm)
   2-Acyl-sn-glycero-3-phosphoglycerol (n-C16:1) [periplasm] → 2-Acyl-sn-glycero-3-phosphoglycerol (n-C16:1) [cytosol]
   Genes: lplT

31. 2-Acyl-sn-glycero-3-phosphoglycerol (n-C18:0) transporter via facilitated diffusion (periplasm)
   2-Acyl-sn-glycero-3-phosphoglycerol (n-C18:0) [periplasm] → 2-Acyl-sn-glycero-3-phosphoglycerol (n-C18:0) [cytosol]
   Genes: lplT

32. 2-Acyl-sn-glycero-3-phosphoglycerol (n-C18:1) transporter via facilitated diffusion (periplasm)
   2-Acyl-sn-glycero-3-phosphoglycerol (n-C18:1) [periplasm] → 2-Acyl-sn-glycero-3-phosphoglycerol (n-C18:1) [cytosol]
   Genes: lplT

33. 3-hydroxypropionate transport via proton symport (periplasm)
   3-Hydroxypropanoate [cytosol] + H+ [cytosol] → 3-Hydroxypropanoate [periplasm] + H+ [periplasm]

34. 5-Dehydro-D-gluconate transport via proton symport, reversible (periplasm)
   5-Dehydro-D-gluconate [periplasm] + H+ [periplasm] ⇌ 5-Dehydro-D-gluconate [cytosol] + H+ [cytosol]
   Genes: idnT

35. 5-Methylthio-D-ribose transport via proton symport (periplasm)
   5-Methylthio-D-ribose [cytosol] + H+ [cytosol] → 5-Methylthio-D-ribose [periplasm] + H+ [periplasm]

36. Acetoacetate transport via proton symport  (periplasm)
   Acetoacetate [periplasm] + H+ [periplasm] ⇌ Acetoacetate [cytosol] + H+ [cytosol]
   Genes: atoE

37. Acetaldehyde reversible transport (periplasm)
   Acetaldehyde [periplasm] ⇌ Acetaldehyde [cytosol]
   Genes: none (spontaneous)

38. N-Acetyl-D-glucosamine transport via PEP:Pyr PTS  (periplasm)
   Phosphoenolpyruvate [cytosol] + N-Acetyl-D-glucosamine [periplasm] → N-Acetyl-D-glucosamine 6-phosphate [cytosol] + Pyruvate [cytosol]
   Genes: (crr and ptsG and ptsH and ptsI) or (nagE and ptsH and ptsI)

39. Pyruvate reversible transport via proton symport (periplasm)
   H+ [periplasm] + Pyruvate [periplasm] ⇌ H+ [cytosol] + Pyruvate [cytosol]

40. N-acetyl-D-mannosamine transport via PTS  (periplasm)
   Phosphoenolpyruvate [cytosol] + N-Acetyl-D-mannosamine [periplasm] → N-Acetyl-D-mannosamine 6-phosphate [cytosol] + Pyruvate [cytosol]
   Genes: manX and manY and manZ and ptsH and ptsI

41. N-acetylmuramate transport via PEP:Pyr PTS (periplasm)
   Phosphoenolpyruvate [cytosol] + N-Acetylmuramate [periplasm] → N-acetylmuramate 6-phosphate [cytosol] + Pyruvate [cytosol]
   Genes: crr and murP and ptsH and ptsI

42. N-acetylneuraminate proton symport (periplasm)
   N-Acetylneuraminate [periplasm] + H+ [periplasm] → N-Acetylneuraminate [cytosol] + H+ [cytosol]
   Genes: nanT

43. O-Acetyl-L-serine export via facilitated transport
   O-Acetyl-L-serine [cytosol] → O-Acetyl-L-serine [periplasm]
   Genes: eamB or eamA

44. Acetate reversible transport via proton symport (periplasm)
   Acetate [periplasm] + H+ [periplasm] ⇌ Acetate [cytosol] + H+ [cytosol]

45. Na+/Acetate symport (periplasm)
   Acetate [periplasm] + Sodium [periplasm] → Acetate [cytosol] + Sodium [cytosol]
   Genes: actP

46. Adenine transport via proton symport (reversible) (periplasm)
   Adenine [periplasm] + H+ [periplasm] ⇌ Adenine [cytosol] + H+ [cytosol]
   Genes: xanP or adeP

47. Adenosine transport in via proton symport (periplasm)
   Adenosine [periplasm] + H+ [periplasm] → Adenosine [cytosol] + H+ [cytosol]
   Genes: nupG or nupC

48. Adenosine transport in via proton symport (periplasm)
   Adenosine [periplasm] + H+ [periplasm] ⇌ Adenosine [cytosol] + H+ [cytosol]
   Genes: xapB

49. Adenosylcobalamin transport via ABC system (periplasm)
   ATP [cytosol] + H2O [cytosol] + Adenosylcobalamin [periplasm] → Adenosylcobalamin [cytosol] + ADP [cytosol] + H+ [cytosol] + Phosphate [cytosol]
   Genes: btuC and btuD and btuF

50. 2-oxoglutarate reversible transport via symport (periplasm)
   2-Oxoglutarate [periplasm] + H+ [periplasm] ⇌ 2-Oxoglutarate [cytosol] + H+ [cytosol]
   Genes: kgtP

51. D-alanyl-D-alanine (DalaDala) transport via ABC system (periplasm)
   ATP [cytosol] + H2O [cytosol] + D-Alanyl-D-alanine [periplasm] → ADP [cytosol] + D-Alanyl-D-alanine [cytosol] + H+ [cytosol] + Phosphate [cytosol]
   Genes: (ddpA and ddpB and ddpC and ddpD and ddpF) or (dppA and dppB and dppC and dppD and dppF)

52. L-alanine transport via ABC system (periplasm)
   ATP [cytosol] + H2O [cytosol] + L-Alanine [periplasm] → ADP [cytosol] + L-Alanine [cytosol] + H+ [cytosol] + Phosphate [cytosol]
   Genes: livF and livG and livH and livJ and livM

53. L-alanine transport in via proton symport (periplasm)
   L-Alanine [periplasm] + H+ [periplasm] ⇌ L-Alanine [cytosol] + H+ [cytosol]

54. L-alanine transport in via proton symport (periplasm)
   L-Alanine [periplasm] + H+ [periplasm] → L-Alanine [cytosol] + H+ [cytosol]
   Genes: cycA

55. L-alanine transport in via sodium symport (periplasm)
   L-Alanine [periplasm] + Sodium [periplasm] → L-Alanine [cytosol] + Sodium [cytosol]
   Genes: yaaJ

56. Allantoin transport in via proton symport (periplasm)
   Allantoin [periplasm] + H+ [periplasm] ⇌ Allantoin [cytosol] + H+ [cytosol]
   Genes: allW

57. D-allose transport via ABC system (periplasm)
   ATP [cytosol] + H2O [cytosol] + D-Allose [periplasm] → ADP [cytosol] + D-Allose [cytosol] + H+ [cytosol] + Phosphate [cytosol]
   Genes: alsA and alsB and alsC

58. Aerobactin transport via ABC system (periplasm)
   ATP [cytosol] + H2O [cytosol] + Aerobactin [periplasm] → ADP [cytosol] + Aerobactin [cytosol] + H+ [cytosol] + Phosphate [cytosol]
   Genes: fhuB and fhuC and fhuD

59. Arbutin transport via PEP:Pyr PTS (periplasm)
   Phosphoenolpyruvate [cytosol] + Arbutin [periplasm] → Arbutin 6-phosphate [cytosol] + Pyruvate [cytosol]
   Genes: (bglF and ptsH and ptsI) or (ascF and ptsH and ptsI)

60. L-ascorbate transport via PEP:Pyr PTS (periplasm)
   Phosphoenolpyruvate [cytosol] + L-Ascorbate [periplasm] → L-ascorbate-6-phosphate [cytosol] + Pyruvate [cytosol]
   Genes: ptsH and ptsI and ulaC and ulaB and ulaA

61. L-asparagine transport via ABC system (periplasm)
   ATP [cytosol] + H2O [cytosol] + L-Asparagine [periplasm] → ADP [cytosol] + L-Asparagine [cytosol] + H+ [cytosol] + Phosphate [cytosol]

62. L-asparagine reversible transport via proton symport (periplasm)
   L-Asparagine [periplasm] + H+ [periplasm] ⇌ L-Asparagine [cytosol] + H+ [cytosol]
   Genes: ansP

63. Arsenite efflux via ATP hydrolysis (periplasm), EC 3.6.3.16
   Arsenite [cytosol] + ATP [cytosol] + H2O [cytosol] → ADP [cytosol] + H+ [cytosol] + Phosphate [cytosol] + Arsenite [periplasm]
   Genes: arsB

64. L-aspartate transport via ABC system (periplasm), EC 3.6.3.21
   ATP [cytosol] + H2O [cytosol] + L-Aspartate [periplasm] → ADP [cytosol] + L-Aspartate [cytosol] + H+ [cytosol] + Phosphate [cytosol]
   Genes: gltI and gltJ and gltK and gltL

65. L-aspartate transport in via proton symport (periplasm)
   L-Aspartate [periplasm] + H+ [periplasm] ⇌ L-Aspartate [cytosol] + H+ [cytosol]

66. Aspartate transport via proton symport (2 H) (periplasm)
   L-Aspartate [periplasm] + 2 H+ [periplasm] → L-Aspartate [cytosol] + 2 H+ [cytosol]
   Genes: dctA

67. L-asparate transport via proton symport (3 H) (periplasm)
   L-Aspartate [periplasm] + 3 H+ [periplasm] → L-Aspartate [cytosol] + 3 H+ [cytosol]
   Genes: dcuA or dcuB

68. L-aspartate transport in via proton symport (periplasm)
   L-Aspartate [periplasm] + H+ [periplasm] → L-Aspartate [cytosol] + H+ [cytosol]
   Genes: gltP

69. Beta-alanine transport in via proton symport (periplasm)
   Beta-Alanine [periplasm] + H+ [periplasm] → Beta-Alanine [cytosol] + H+ [cytosol]
   Genes: cycA

70. Biotin transport via proton symport (periplasm)
   Biotin [periplasm] + H+ [periplasm] → Biotin [cytosol] + H+ [cytosol]

71. Butanesulfonate transport via ABC system (periplasm)
   ATP [cytosol] + H2O [cytosol] + Butanesulfonate [periplasm] → ADP [cytosol] + Butanesulfonate [cytosol] + H+ [cytosol] + Phosphate [cytosol]
   Genes: (ssuA and ssuB and ssuC) or (tauA and tauB and tauC)

72. Butyrate transport via proton symport, reversible (periplasm)
   Butyrate (n-C4:0) [periplasm] + H+ [periplasm] ⇌ Butyrate (n-C4:0) [cytosol] + H+ [cytosol]
   Genes: atoE

73. Cobinamide transport via ABC system (uptake, periplasm), EC 3.6.3.33
   ATP [cytosol] + H2O [cytosol] + Cobinamide [periplasm] → ADP [cytosol] + Cobinamide [cytosol] + H+ [cytosol] + Phosphate [cytosol]
   Genes: btuC and btuD and btuF

74. Cob(1)alamin transport via ABC system (periplasm), EC 3.6.3.33
   ATP [cytosol] + H2O [cytosol] + Cob(I)alamin [periplasm] → ADP [cytosol] + Cob(I)alamin [cytosol] + H+ [cytosol] + Phosphate [cytosol]
   Genes: btuC and btuD and btuF

75. L-Cysteinylglycine (Cys-Gly) transport via ABC system (periplasm)
   ATP [cytosol] + H2O [cytosol] + Cys-Gly [periplasm] → ADP [cytosol] + Cys-Gly [cytosol] + H+ [cytosol] + Phosphate [cytosol]
   Genes: dppA and dppB and dppC and dppD and dppF

76. Choline transport via ABC system (periplasm)
   ATP [cytosol] + H2O [cytosol] + Choline [periplasm] → ADP [cytosol] + Choline [cytosol] + H+ [cytosol] + Phosphate [cytosol]
   Genes: yehW and yehX and yehY and osmF

77. Choline transport via proton symport (periplasm)
   Choline [periplasm] + H+ [periplasm] → Choline [cytosol] + H+ [cytosol]
   Genes: betT or yeaV

78. Chitobiose transport via PEP:Pyr PTS (periplasm)
   Phosphoenolpyruvate [cytosol] + N,N'-diacetylchitobiose [periplasm] → Diacetylchitobiose-6-phosphate [cytosol] + Pyruvate [cytosol]
   Genes: ptsI

79. CO2 transporter via diffusion (periplasm)
   CO2 [periplasm] ⇌ CO2 [cytosol]
   Genes: none (spontaneous)

80. Coprogen transport via ABC system (periplasm)
   ATP [cytosol] + H2O [cytosol] + Coprogen [periplasm] → ADP [cytosol] + Coprogen [cytosol] + H+ [cytosol] + Phosphate [cytosol]
   Genes: fhuB and fhuC and fhuD

81. L-carnitine transport via ABC system (periplasm)
   ATP [cytosol] + H2O [cytosol] + L-Carnitine [periplasm] → ADP [cytosol] + L-Carnitine [cytosol] + H+ [cytosol] + Phosphate [cytosol]
   Genes: proV and proW and proX

82. L-carnitine outward transport (H+ antiport)
   L-Carnitine [periplasm] + H+ [periplasm] ⇌ L-Carnitine [cytosol] + H+ [cytosol]
   Genes: proP

83. Carnitine/butyrobetaine antiporter (periplasm)
   Gamma-butyrobetaine [cytosol] + L-Carnitine [periplasm] → L-Carnitine [cytosol] + Gamma-butyrobetaine [periplasm]
   Genes: caiT

84. Cytosine transport in via proton symport (periplasm)
   Cytosine [periplasm] + H+ [periplasm] → Cytosine [cytosol] + H+ [cytosol]
   Genes: codB

85. Crotonobetaine transport via ABC system (periplasm)
   ATP [cytosol] + H2O [cytosol] + Crotonobetaine [periplasm] → ADP [cytosol] + Crotonobetaine [cytosol] + H+ [cytosol] + Phosphate [cytosol]
   Genes: proV and proW and proX

86. Cronobetaine outward transport (H+ antiport)
   Crotonobetaine [periplasm] + H+ [periplasm] ⇌ Crotonobetaine [cytosol] + H+ [cytosol]
   Genes: proP

87. Cyanate transport via proton symport (periplasm)
   Cyanate [periplasm] + H+ [periplasm] → Cyanate [cytosol] + H+ [cytosol]
   Genes: cynX

88. D-cysteine uptake via ABC system (periplasm)
   ATP [cytosol] + H2O [cytosol] + D-Cysteine [periplasm] → ADP [cytosol] + D-Cysteine [cytosol] + H+ [cytosol] + Phosphate [cytosol]

89. Cytidine transport in via proton symport (periplasm)
   Cytidine [periplasm] + H+ [periplasm] → Cytidine [cytosol] + H+ [cytosol]
   Genes: nupC or nupG

90. Cytidine transport in via proton symport (periplasm)
   Cytidine [periplasm] + H+ [periplasm] ⇌ Cytidine [cytosol] + H+ [cytosol]
   Genes: xapB

91. D-lactate transport via proton symport (periplasm)
   H+ [periplasm] + D-Lactate [periplasm] ⇌ H+ [cytosol] + D-Lactate [cytosol]
   Genes: lldP or glcA

92. Deoxyadenosine transport in via proton symport (periplasm)
   Deoxyadenosine [periplasm] + H+ [periplasm] → Deoxyadenosine [cytosol] + H+ [cytosol]
   Genes: nupG or nupC

93. D-alanine transport in via proton symport (periplasm)
   D-Alanine [periplasm] + H+ [periplasm] → D-Alanine [cytosol] + H+ [cytosol]
   Genes: cycA

94. M-diaminopimelic acid ABC transport (periplasm)
   ATP [cytosol] + H2O [cytosol] + Meso-2,6-Diaminoheptanedioate [periplasm] → Meso-2,6-Diaminoheptanedioate [cytosol] + ADP [cytosol] + H+ [cytosol] + Phosphate [cytosol]

95. Deoxycytidine transport in via proton symport (periplasm)
   Deoxycytidine [periplasm] + H+ [periplasm] → Deoxycytidine [cytosol] + H+ [cytosol]
   Genes: nupC or nupG

96. 2-dehydro-3-deoxy-D-gluconate transport via proton symport, reversible (periplasm)
   2-Dehydro-3-deoxy-D-gluconate [periplasm] + H+ [periplasm] ⇌ 2-Dehydro-3-deoxy-D-gluconate [cytosol] + H+ [cytosol]
   Genes: kdgT

97. Deoxyguanosine transport in via proton symport (periplasm)
   Deoxyguanosine [periplasm] + H+ [periplasm] → Deoxyguanosine [cytosol] + H+ [cytosol]
   Genes: nupG

98. Dihydroxyacetone transport via facilitated diffusion (periplasm)
   Dihydroxyacetone [periplasm] ⇌ Dihydroxyacetone [cytosol]

99. Deoxyinosine transport in via proton symport (periplasm)
   Deoxyinosine [periplasm] + H+ [periplasm] → Deoxyinosine [cytosol] + H+ [cytosol]
   Genes: nupG

100. Dimethyl sulfoxide transport via diffusion (periplasm)
   Dimethyl sulfoxide [periplasm] ⇌ Dimethyl sulfoxide [cytosol]
   Genes: none (spontaneous)

101. D-serine transport in via proton symport (periplasm)
   H+ [periplasm] + D-Serine [periplasm] → H+ [cytosol] + D-Serine [cytosol]
   Genes: cycA

102. Deoxyuridine transport in via proton symport (periplasm)
   Deoxyuridine [periplasm] + H+ [periplasm] → Deoxyuridine [cytosol] + H+ [cytosol]
   Genes: nupG or nupC

103. Ethanolamine transport in via proton symport
   Ethanolamine [periplasm] + H+ [periplasm] → Ethanolamine [cytosol] + H+ [cytosol]

104. Ethanesulfonate transport via ABC system (periplasm)
   ATP [cytosol] + H2O [cytosol] + Ethanesulfonate [periplasm] → ADP [cytosol] + Ethanesulfonate [cytosol] + H+ [cytosol] + Phosphate [cytosol]
   Genes: ssuA and ssuB and ssuC

105. Ethanol reversible transport via diffusion (periplasm)
   Ethanol [periplasm] ⇌ Ethanol [cytosol]
   Genes: none (spontaneous)

106. Fructose-6-phosphate transport via phosphate antiport (periplasm)
   2 Phosphate [cytosol] + D-Fructose 6-phosphate [periplasm] → D-Fructose 6-phosphate [cytosol] + 2 Phosphate [periplasm]
   Genes: uhpT

107. Formaldehyde transport via diffusion (periplasm)
   Formaldehyde [periplasm] ⇌ Formaldehyde [cytosol]
   Genes: none (spontaneous)

108. Enterochelin transport (secretion)
   Enterochelin [cytosol] + H+ [periplasm] → H+ [cytosol] + Enterochelin [periplasm]
   Genes: entS

109. Fructoselysine transport via proton symport (periplasm)
   Fructoselysine [periplasm] + H+ [periplasm] → Fructoselysine [cytosol] + H+ [cytosol]
   Genes: frlA

110. D-fructuronate transport via proton symport, reversible (periplasm)
   D-Fructuronate [periplasm] + H+ [periplasm] ⇌ D-Fructuronate [cytosol] + H+ [cytosol]
   Genes: gntP

111. Fructose transport via PEP:Pyr PTS (f6p generating) (periplasm)
   Phosphoenolpyruvate [cytosol] + D-Fructose [periplasm] → D-Fructose 6-phosphate [cytosol] + Pyruvate [cytosol]
   Genes: manX and manY and manZ and ptsH and ptsI

112. D-fructose transport via PEP:Pyr PTS (periplasm)
   Phosphoenolpyruvate [cytosol] + D-Fructose [periplasm] → D-Fructose 1-phosphate [cytosol] + Pyruvate [cytosol]
   Genes: fruA and fruB and ptsH and ptsI

113. L-fucose transport via proton symport (periplasm)
   L-Fucose [periplasm] + H+ [periplasm] ⇌ L-Fucose [cytosol] + H+ [cytosol]
   Genes: fucP

114. Fumarate transport via proton symport (2 H) (periplasm)
   Fumarate [periplasm] + 2 H+ [periplasm] → Fumarate [cytosol] + 2 H+ [cytosol]
   Genes: dctA

115. Fumarate transport via proton symport (3 H) (periplasm)
   Fumarate [periplasm] + 3 H+ [periplasm] → Fumarate [cytosol] + 3 H+ [cytosol]
   Genes: dcuA or dcuB or dcuC

116. Sn-glycerol-3-phosphocholine transport via ABC system (periplasm)
   ATP [cytosol] + H2O [cytosol] + Sn-Glycero-3-phosphocholine [periplasm] → ADP [cytosol] + Sn-Glycero-3-phosphocholine [cytosol] + H+ [cytosol] + Phosphate [cytosol]
   Genes: ugpA and ugpB and ugpC and ugpE

117. Sn-glycerol-3-phosphoethanolamine transport via ABC system (periplasm)
   ATP [cytosol] + H2O [cytosol] + Sn-Glycero-3-phosphoethanolamine [periplasm] → ADP [cytosol] + Sn-Glycero-3-phosphoethanolamine [cytosol] + H+ [cytosol] + Phosphate [cytosol]
   Genes: ugpA and ugpB and ugpC and ugpE

118. Sn-glycerol-3-phosphoglycerol transport via ABC system (periplasm)
   ATP [cytosol] + H2O [cytosol] + Glycerophosphoglycerol [periplasm] → ADP [cytosol] + Glycerophosphoglycerol [cytosol] + H+ [cytosol] + Phosphate [cytosol]
   Genes: ugpA and ugpB and ugpC and ugpE

119. Sn-glycerol-3-phosphoethanolamine transport via ABC system (periplasm)
   ATP [cytosol] + H2O [cytosol] + Sn-Glycero-3-phospho-1-inositol [periplasm] → ADP [cytosol] + Sn-Glycero-3-phospho-1-inositol [cytosol] + H+ [cytosol] + Phosphate [cytosol]
   Genes: ugpA and ugpB and ugpC and ugpE

120. Sn-glycerol-3-phosphoserine transport via ABC system (periplasm)
   ATP [cytosol] + H2O [cytosol] + Glycerophosphoserine [periplasm] → ADP [cytosol] + Glycerophosphoserine [cytosol] + H+ [cytosol] + Phosphate [cytosol]
   Genes: ugpA and ugpB and ugpC and ugpE

121. Glucose-6-phosphate transport via phosphate antiport (periplasm)
   2 Phosphate [cytosol] + D-Glucose 6-phosphate [periplasm] → D-Glucose 6-phosphate [cytosol] + 2 Phosphate [periplasm]
   Genes: uhpT

122. L-galactonate transport via proton symport (periplasm)
   L-Galactonate [periplasm] + H+ [periplasm] → L-Galactonate [cytosol] + H+ [cytosol]
   Genes: lgoT

123. D-galactonate transport via proton symport (periplasm)
   D-Galactonate [periplasm] + H+ [periplasm] → D-Galactonate [cytosol] + H+ [cytosol]
   Genes: dgoT

124. D-galactarte transport via proton symport, reversible (periplasm)
   D-Galactarate [periplasm] + H+ [periplasm] ⇌ D-Galactarate [cytosol] + H+ [cytosol]
   Genes: gudP or garP

125. Galactitol transport via PEP:Pyr PTS (periplasm)
   Phosphoenolpyruvate [cytosol] + Galactitol [periplasm] → Galactitol 1-phosphate [cytosol] + Pyruvate [cytosol]
   Genes: gatA and gatB and gatC and ptsH and ptsI

126. D-galacturonate transport via proton symport, reversible (periplasm)
   D-Galacturonate [periplasm] + H+ [periplasm] ⇌ D-Galacturonate [cytosol] + H+ [cytosol]
   Genes: exuT

127. D-galactose transport via ABC system (periplasm), EC 3.6.3.17
   ATP [cytosol] + H2O [cytosol] + D-Galactose [periplasm] → ADP [cytosol] + D-Galactose [cytosol] + H+ [cytosol] + Phosphate [cytosol]
   Genes: (mglA and mglB and mglC) or (yjfF and ytfQ and ytfR and ytfT)

128. D-galactose transport in via proton symport (periplasm)
   D-Galactose [periplasm] + H+ [periplasm] → D-Galactose [cytosol] + H+ [cytosol]
   Genes: galP

129. D-Glucosamine 6-phosphate transport via phosphate antiport (periplasm)
   2 Phosphate [cytosol] + D-Glucosamine 6-phosphate [periplasm] → D-Glucosamine 6-phosphate [cytosol] + 2 Phosphate [periplasm]
   Genes: uhpT

130. D-glucosamine transport via PEP:Pyr PTS (periplasm)
   Phosphoenolpyruvate [cytosol] + D-Glucosamine [periplasm] → D-Glucosamine 6-phosphate [cytosol] + Pyruvate [cytosol]
   Genes: manX and manY and manZ and ptsH and ptsI

131. D-gluconate transport via proton symport, reversible (periplasm)
   D-Gluconate [periplasm] + H+ [periplasm] ⇌ D-Gluconate [cytosol] + H+ [cytosol]
   Genes: gntP or gntU or gntT or idnT

132. D-glucarate transport via proton symport, reversible (periplasm)
   D-Glucarate [periplasm] + H+ [periplasm] ⇌ D-Glucarate [cytosol] + H+ [cytosol]
   Genes: garP or gudP

133. D-glucuronate transport via proton symport, reversible (periplasm)
   D-Glucuronate [periplasm] + H+ [periplasm] ⇌ D-Glucuronate [cytosol] + H+ [cytosol]
   Genes: kdgT or exuT

134. D-glucose transport via ABC system (periplasm), EC 3.6.3.17
   ATP [cytosol] + H2O [cytosol] + D-Glucose [periplasm] → ADP [cytosol] + D-Glucose [cytosol] + H+ [cytosol] + Phosphate [cytosol]
   Genes: mglA and mglB and mglC

135. D-glucose transport via PEP:Pyr PTS (periplasm)
   Phosphoenolpyruvate [cytosol] + D-Glucose [periplasm] → D-Glucose 6-phosphate [cytosol] + Pyruvate [cytosol]
   Genes: (crr and malX and ptsH and ptsI) or (crr and ptsG and ptsH and ptsI) or (manX and manY and manZ and ptsH and ptsI)

136. D-glucose transport in via proton symport (periplasm)
   D-Glucose [periplasm] + H+ [periplasm] → D-Glucose [cytosol] + H+ [cytosol]
   Genes: galP

137. L-glutamine transport via ABC system (periplasm), EC 3.6.3.21
   ATP [cytosol] + H2O [cytosol] + L-Glutamine [periplasm] → ADP [cytosol] + L-Glutamine [cytosol] + H+ [cytosol] + Phosphate [cytosol]
   Genes: glnH and glnP and glnQ

138. L-glutamate transport via ABC system (periplasm), EC 3.6.3.21
   ATP [cytosol] + H2O [cytosol] + L-Glutamate [periplasm] → ADP [cytosol] + L-Glutamate [cytosol] + H+ [cytosol] + Phosphate [cytosol]
   Genes: gltI and gltJ and gltK and gltL

139. 4-aminobutyrate/glutamate antiport (periplasm)
   4-Aminobutanoate [cytosol] + L-Glutamate [periplasm] ⇌ L-Glutamate [cytosol] + 4-Aminobutanoate [periplasm]
   Genes: gadC

140. 4-aminobutyrate transport in via proton symport (periplasm)
   4-Aminobutanoate [periplasm] + H+ [periplasm] → 4-Aminobutanoate [cytosol] + H+ [cytosol]
   Genes: gabP

141. L-glutamate transport via proton symport, reversible (periplasm)
   L-Glutamate [periplasm] + H+ [periplasm] ⇌ L-Glutamate [cytosol] + H+ [cytosol]
   Genes: gltP

142. Na+/glutamate symport (periplasm)
   L-Glutamate [periplasm] + Sodium [periplasm] → L-Glutamate [cytosol] + Sodium [cytosol]
   Genes: gltS

143. Glyceraldehyde facilitated diffusion (periplasm)
   D-Glyceraldehyde [periplasm] ⇌ D-Glyceraldehyde [cytosol]
   Genes: glpF

144. Glycine betaine transport via ABC system (periplasm)
   ATP [cytosol] + H2O [cytosol] + Glycine betaine [periplasm] → ADP [cytosol] + Glycine betaine [cytosol] + H+ [cytosol] + Phosphate [cytosol]
   Genes: yehW and yehX and yehY and osmF

145. Glycine betaine transport via proton symport (periplasm)
   Glycine betaine [periplasm] + H+ [periplasm] → Glycine betaine [cytosol] + H+ [cytosol]
   Genes: yeaV or proP

146. Sn-Glycerol 2-phosphate transport via ABC system (periplasm)
   ATP [cytosol] + H2O [cytosol] + Glycerol 2-phosphate [periplasm] → ADP [cytosol] + Glycerol 2-phosphate [cytosol] + H+ [cytosol] + Phosphate [cytosol]
   Genes: ugpA and ugpB and ugpC and ugpE

147. Sn-Glycerol 3-phosphate transport via ABC system (periplasm), EC 3.6.3.20
   ATP [cytosol] + H2O [cytosol] + Glycerol 3-phosphate [periplasm] → ADP [cytosol] + Glycerol 3-phosphate [cytosol] + H+ [cytosol] + Phosphate [cytosol]
   Genes: ugpA and ugpB and ugpC and ugpE

148. Glycerol-3-phosphate : phosphate antiporter (periplasm)
   Phosphate [cytosol] + Glycerol 3-phosphate [periplasm] → Glycerol 3-phosphate [cytosol] + Phosphate [periplasm]
   Genes: glpT

149. D-glycerate transport via proton symport, reversible (periplasm)
   (R)-Glycerate [periplasm] + H+ [periplasm] ⇌ (R)-Glycerate [cytosol] + H+ [cytosol]
   Genes: gudP or garP

150. Glycolate transport via proton symport, reversible (periplasm)
   Glycolate [periplasm] + H+ [periplasm] ⇌ Glycolate [cytosol] + H+ [cytosol]
   Genes: lldP or glcA

151. Glycolate transport via sodium symport (periplasm)
   Glycolate [periplasm] + Sodium [periplasm] → Glycolate [cytosol] + Sodium [cytosol]
   Genes: actP

152. Glycerol transport via channel (periplasm)
   Glycerol [cytosol] ⇌ Glycerol [periplasm]
   Genes: glpF (can also be spontaneous)

153. Glycine transport in via proton symport (periplasm)
   Glycine [periplasm] + H+ [periplasm] → Glycine [cytosol] + H+ [cytosol]
   Genes: cycA or yeaV

154. Glycine transport in via proton symport (periplasm)
   Glycine [periplasm] + H+ [periplasm] ⇌ Glycine [cytosol] + H+ [cytosol]

155. Glycine transport in via sodium symport (periplasm)
   Glycine [periplasm] + Sodium [periplasm] → Glycine [cytosol] + Sodium [cytosol]
   Genes: yaaJ

156. Guanosine transport in via proton symport (periplasm)
   Guanosine [periplasm] + H+ [periplasm] → Guanosine [cytosol] + H+ [cytosol]
   Genes: nupG

157. Guanine transport in via proton symport (periplasm)
   Guanine [periplasm] + H+ [periplasm] → Guanine [cytosol] + H+ [cytosol]
   Genes: xanP

158. Guanine transport via diffusion (periplasm)
   Guanine [periplasm] ⇌ Guanine [cytosol]

159. H2O transport via diffusion (periplasm)
   H2O [periplasm] ⇌ H2O [cytosol]
   Genes: aqpZ (can also be spontaneous)

160. H2s transport (periplasm)
   Hydrogen sulfide [cytosol] → Hydrogen sulfide [periplasm]
   Genes: none (spontaneous)

161. Hydrogen transport diffusion (periplasm)
   H2 [periplasm] ⇌ H2 [cytosol]
   Genes: none (spontaneous)

162. 3-hydroxycinnamic acid transport via proton symport, reversible (periplasm)
   3-hydroxycinnamic acid [periplasm] + H+ [periplasm] ⇌ 3-hydroxycinnamic acid [cytosol] + H+ [cytosol]
   Genes: mhpT

163. Hexanoate transport via proton symport, reversible (periplasm)
   H+ [periplasm] + Hexanoate (n-C6:0) [periplasm] ⇌ H+ [cytosol] + Hexanoate (n-C6:0) [cytosol]
   Genes: atoE

164. L-histidine transport via ABC system (periplasm), EC 3.6.3.21
   ATP [cytosol] + H2O [cytosol] + L-Histidine [periplasm] → ADP [cytosol] + H+ [cytosol] + L-Histidine [cytosol] + Phosphate [cytosol]
   Genes: hisJ and hisM and hisP and hisQ

165. L-histidine reversible transport via proton symport (periplasm)
   H+ [periplasm] + L-Histidine [periplasm] ⇌ H+ [cytosol] + L-Histidine [cytosol]
   Genes: aroP

166. L-homoserineserine efflux via proton symport
   L-Homoserine [cytosol] + H+ [periplasm] → H+ [cytosol] + L-Homoserine [periplasm]
   Genes: rhtA or rhtB

167. 3-(3-hydroxyphenyl)propionate transport via proton symport, reversible (periplasm)
   3-(3-hydroxy-phenyl)propionate [periplasm] + H+ [periplasm] ⇌ 3-(3-hydroxy-phenyl)propionate [cytosol] + H+ [cytosol]
   Genes: mhpT

168. Hypoxanthine transport (periplasm)
   Hypoxanthine [periplasm] ⇌ Hypoxanthine [cytosol]

169. L-idonate transport via proton symport, reversible (periplasm), EC 3.6.3
   H+ [periplasm] + L-Idonate [periplasm] ⇌ H+ [cytosol] + L-Idonate [cytosol]
   Genes: idnT

170. L-isoleucine transport via ABC system (periplasm)
   ATP [cytosol] + H2O [cytosol] + L-Isoleucine [periplasm] → ADP [cytosol] + H+ [cytosol] + L-Isoleucine [cytosol] + Phosphate [cytosol]
   Genes: livF and livG and livH and livJ and livM

171. L-isoleucine reversible transport via proton symport (periplasm)
   H+ [periplasm] + L-Isoleucine [periplasm] ⇌ H+ [cytosol] + L-Isoleucine [cytosol]
   Genes: brnQ

Subsystem: Transport, Inner Membrane